Pentose and glucuronate interconversions in Saccharomyces cerevisiae S288C
Subsystem of Model Exported from COBRA Toolbox (hongzhonglu/yeast_GEM_multi_omics_analysis), a genome-scale metabolic model of Saccharomyces cerevisiae S288C. It holds 5 reactions and 1 gene.

reaction | equation | compartment | EC | gene rule | PMID
r_0205: arabinose reductase | H+ + L-arabinose + NADPH -> L-arabinitol + NADP(+) | cytoplasm | - | GRE3 | -
r_4489: L-arabinitol:NAD+ 4-oxidoreductase (L-xylulose-forming) | L-arabinitol + NAD -> H+ + NADH + L-xylulose | cytoplasm | - | - | -
r_4490: Xylitol:NADP+ 4-oxidoreductase (L-xylulose-forming) | H+ + NADPH + L-xylulose <-> NADP(+) + xylitol | cytoplasm | - | - | -
r_1093: xylose reductase | D-xylose + H+ + NADPH -> NADP(+) + xylitol | cytoplasm | - | GRE3 | -
r_4492: D-arabinitol:NAT 4-oxidoreductase | NAD + D-arabinitol -> D-xylulose + H+ + NADH | cytoplasm | - | - | -